One subsystem of AGORA2 Obesumbacterium proteus ATCC 12841, a genome-scale metabolic model of Obesumbacterium proteus ATCC 12841, version 2.01: 9 reactions and 11 genes.
Reactions are grouped by the subsystem they have in other AGORA2 strains.

1. Alanine Racemase, EC 5.1.1.1
   L-alanine ⇌ D-alanine  (cytoplasm)
   Genes: M993_RS11915 or M993_RS00950
   Rhea 20252; KEGG R00401; MetaNetX MNXR95693

2. D-alanine--D-alanine ligase (EC 6.3.2.4)
   2 D-alanine + ATP → ADP + D-Alanyl-D-alanine + H+ + phosphate  (cytoplasm)
   MetaNetX MNXR614

3. D-Amino acid dehydrogenase, EC 1.4.99.1
   D-alanine + FAD + H2O → FADH2 + Ammonium + Pyruvate  (cytoplasm)
   Genes: M993_RS00955
   MetaNetX MNXR82105

4. Argininosuccinate Lyase, EC 4.3.2.1
   N(omega)-(L-Arginino)succinate ⇌ L-arginine + Fumarate  (cytoplasm)
   Genes: M993_RS13935
   Rhea 24023; KEGG R01086; MetaNetX MNXR95948

5. Argininosuccinate Synthase, EC 6.3.4.5
   L-aspartate + ATP + L-citrulline → AMP + N(omega)-(L-Arginino)succinate + H+ + Diphosphate  (cytoplasm)
   Genes: M993_RS13930
   Rhea 10935; KEGG R01954; MetaNetX MNXR95949

6. asparagine synthetase, EC 6.3.1.1
   L-aspartate + ATP + Ammonium → AMP + L-asparagine + H+ + Diphosphate  (cytoplasm)
   Genes: M993_RS13005
   MetaNetX MNXR81756

7. L-Asparagine Amidohydrolase / Cyanoamino Acid Metabolism / Nitrogen Metabolism Ec:3.5.1.1 Ec:3.5.1.38
   L-asparagine + H2O → L-aspartate + Ammonium  (cytoplasm)
   Genes: M993_RS21750
   MetaNetX MNXR81754

8. L-aspartase, EC 4.3.1.1
   L-aspartate → Fumarate + Ammonium  (cytoplasm)
   Genes: M993_RS10475
   Rhea 16604; KEGG R00490; MetaNetX MNXR96099

9. Aspartate Transaminase, EC 2.6.1.1
   2-Oxoglutarate + L-aspartate ⇌ L-glutamate + Oxaloacetate  (cytoplasm)
   Genes: M993_RS21890 or M993_RS15160 or M993_RS19020
   Rhea 21827; KEGG R00355; MetaNetX MNXR96079

Genes: M993_RS11915, M993_RS00950, M993_RS13935, M993_RS13930, M993_RS13005, M993_RS10475, M993_RS21890, M993_RS15160, M993_RS19020, M993_RS00955, M993_RS21750

Subsystem: Alanine and aspartate metabolism